The Consensus Genome-Scale Metabolic Model of Yeast (SystemsBioinformatics/pub-data): genome-scale metabolic model of Saccharomyces cerevisiae S288C
File yeast841_biomass_pizarro_2007_15_degrees.mat in the GitHub repository SystemsBioinformatics/pub-data.

The model has 3989 reactions, 2693 metabolites and 1147 genes. Metabolites by compartment: cytoplasm 841, mitochondrion 319, extracellular 253, endoplasmic reticulum membrane 240, lipid particle 145, mitochondrial membrane 145, endoplasmic reticulum 136, peroxisome 133, cell envelope 121, vacuolar membrane 86, nucleus 80, Golgi membrane 79, Golgi 61, vacuole 54.

Subsystems (reactions, genes):
- Reactions with no subsystem: 1897, 414
- Biosynthesis of secondary metabolites: 603, 294
- Glycerophospholipid metabolism: 572, 41
- Glycerolipid metabolism: 331, 29
- Biosynthesis of antibiotics: 281, 220
- Exchange and demand reactions: 246, 0
- Phosphatidylinositol signaling system: 216, 22
- Inositol phosphate metabolism: 200, 22
- Biosynthesis of amino acids: 136, 121
- Steroid biosynthesis: 115, 25
- Fatty acid metabolism: 106, 24
- Carbon metabolism: 102, 107
- Peroxisome: 92, 21
- Fatty acid degradation: 91, 19
- Purine metabolism: 80, 62
- Sphingolipid metabolism: 80, 16
- Biosynthesis of unsaturated fatty acids: 79, 11
- Gluconeogenesis: 71, 61
- Glycolysis: 71, 61
- Pyrimidine metabolism: 57, 37
- 2-Oxocarboxylic acid metabolism: 54, 36
- Pyruvate metabolism: 50, 47
- Cysteine and methionine metabolism: 50, 39
- Valine, leucine and isoleucine degradation: 49, 19
- Glycine, serine and threonine metabolism: 47, 36
- Fatty acid elongation: 41, 8
- Terpenoid backbone biosynthesis: 36, 15
- Aminoacyl-tRNA biosynthesis: 36, 38
- Glyoxylate and dicarboxylate metabolism: 35, 30
- Fatty acid biosynthesis: 35, 13
- Tyrosine metabolism: 33, 19
- Autophagy - yeast: 33, 13
- Citrate cycle (TCA cycle): 32, 34
- Arginine and proline metabolism: 31, 18
- Phenylalanine, tyrosine and tryptophan biosynthesis: 31, 19
- MAPK signaling pathway - yeast: 30, 13
- Alanine, aspartate and glutamate metabolism: 30, 26
- Tryptophan metabolism: 27, 22
- Nicotinate and nicotinamide metabolism: 26, 24
- One carbon pool by folate: 26, 20
- Endocytosis: 24, 2
- Pantothenate and CoA biosynthesis: 23, 18
- Propanoate metabolism: 23, 22
- Valine, leucine and isoleucine biosynthesis: 22, 12
- Arginine biosynthesis: 22, 16
- Amino sugar and nucleotide sugar metabolism: 21, 27
- Glutathione metabolism: 21, 28
- Pentose phosphate pathway: 20, 25
- Starch and sucrose metabolism: 19, 41
- Histidine metabolism: 19, 13
- Phenylalanine metabolism: 19, 13
- Sulfur metabolism: 18, 46
- beta-Alanine metabolism: 18, 12
- Fructose and mannose metabolism: 18, 21
- Phosphonate and phosphinate metabolism: 18, 4
- Phagosome: 18, 17
- Lysine biosynthesis: 16, 15
- Mitophagy - yeast: 16, 1
- AGE-RAGE signaling pathway in diabetic complications: 16, 1
- Oxidative phosphorylation: 15, 82
- Lysine degradation: 15, 13
- Pentose and glucuronate interconversions: 15, 13
- Porphyrin and chlorophyll metabolism: 14, 13
- Galactose metabolism: 14, 22
- Thiamine metabolism: 13, 13
- Riboflavin metabolism: 12, 12
- Folate biosynthesis: 12, 9
- Selenocompound metabolism: 11, 16
- Biotin metabolism: 11, 8
- Butanoate metabolism: 10, 8
- Ubiquinone and other terpenoid-quinone biosynthesis: 10, 11
- ABC transporters: 10, 2
- Vitamin B6 metabolism: 8, 4
- Autophagy - other: 8, 2
- Glycosylphosphatidylinositol (GPI)-anchor biosynthesis: 7, 9
- Meiosis - yeast: 5, 22
- Longevity regulating pathway - multiple species: 5, 9
- Synthesis and degradation of ketone bodies: 4, 2
- Nitrogen metabolism: 4, 5
- C5-Branched dibasic acid metabolism: 3, 3
- Monobactam biosynthesis: 3, 3
- N-Glycan biosynthesis: 3, 3
- RNA degradation: 3, 7
- Taurine and hypotaurine metabolism: 3, 3
- Sesquiterpenoid and triterpenoid biosynthesis: 3, 2
- Atrazine degradation: 2, 1
- Various types of N-glycan biosynthesis: 2, 9
- Other types of O-glycan biosynthesis: 2, 13
- Carbapenem biosynthesis: 2, 2
- Cell cycle - yeast: 1, 4
- Mannose type O-glycan biosynthesis: 1, 5
- Sulfur relay system: 1, 3

Biomass reaction biomass pseudoreaction: 30.49 ATP + 30.49 H2O + lipid + protein + carbohydrate + RNA + DNA + cofactor + ion => 30.49 ADP + biomass + 30.49 H+ + 30.49 phosphate